One subsystem of SRR9222356.asm1 (Gibbons-Lab/2021_microbiome_course_data), a genome-scale metabolic model of an organism or community that the file does not name: 4 reactions and 5 genes.
The model file names no subsystems; reactions are grouped by the subsystem or pathway that their identifiers have in BiGG, VMH, KEGG or MetaCyc, so a group may be only a fragment of its pathway.

- 2,3-Dihydrodipicolinate + H+ + NADH => NAD+ + 2,3,4,5-Tetrahydrodipicolinate in the cytosol. Dihydrodipicolinate reductase (NADH) reversible (EC 1.3.1.26), encoded by k79_55_99.
- Acetyl-CoA + H2O + 2,3,4,5-Tetrahydrodipicolinate <=> CoA + N-Acetyl-L-2-amino-6-oxopimelate in the cytosol. L-2,3,4,5-tetrahydrodipicolinate N2-acetyltransferase (EC 2.3.1.-, 2.3.1.89), encoded by k79_55_100.
- L-Glutamate + N-Acetyl-L-2-amino-6-oxopimelate <=> 2-Oxoglutarate + N6-Acetyl-LL-2,6-diaminoheptanedioate in the cytosol. E N-acetyl-L,L-diaminopimelate aminotransferase (EC 2.6.1.-), encoded by k79_65_110.
- H2O + N6-Acetyl-LL-2,6-diaminoheptanedioate <=> LL-2,6-Diaminoheptanedioate + Acetate in the cytosol. N-acetyl-L,L-diaminopimelate deacetylase (EC 3.5.1.47), encoded by k79_18_3 or k79_26_62.

Subsystem: Lysine biosynthesis